AGORA2 Escherichia coli O104 H4 str 2009EL 2071: Vitamin B6 metabolism
Organism: Escherichia coli O104 H4 str 2009EL 2071
15 reactions and 19 genes.

1. Erythrose 4-phosphate dehydrogenase (E4PD), EC 1.2.1.72
   D-Erythrose 4-phosphate + H2O + NAD+ <-> 4-Phospho-D-erythronate + 2 H+ + NADH  (cytosol)
   Genes: 1133853.3.2770.peg

2. Erythronate 4-phosphate (4per) dehydrogenase (PERD), EC 1.1.1.290
   4-Phospho-D-erythronate + NAD+ <-> H+ + NADH + 2-Oxo-3-hydroxy-4-phosphobutanoate  (cytosol)
   Genes: 1133853.3.1641_3.peg

3. O-Phospho-4-hydroxy-L-threonine:2-oxoglutarate aminotransferase (OHPBAT), EC 2.6.1.52
   L-glutamate + 2-Oxo-3-hydroxy-4-phosphobutanoate <-> 2-Oxoglutarate + O-Phospho-4-hydroxy-L-threonine  (cytosol)
   Genes: 1133853.3.3566.peg

4. 4-Hydroxy-L-threonine synthase (4HTHRS), EC 4.2.3.1
   H2O + O-Phospho-4-hydroxy-L-threonine -> 4-Hydroxy-L-threonine + phosphate  (cytosol)
   Genes: WP_000781063.1 or O3O_RS22695

5. NAD-dependent threonine 4-phosphate dehydrogenase (PHTHRDH), EC 1.1.1.262
   NAD+ + O-Phospho-4-hydroxy-L-threonine <-> 2-Amino-3-oxo-4-phosphonooxybutyrate + H+ + NADH  (cytosol)
   Genes: 1133853.3.4484_6.peg

6. 4-hydroxythreonine-4-phosphate dehydrogenase (AMOPBHL), EC 1.1.1.262
   2-Amino-3-oxo-4-phosphonooxybutyrate + H+ -> 3-Amino-2-oxopropyl phosphate + CO2  (cytosol)
   Genes: WP_000241233.1 or O3O_RS22445

7. pyridoxine 5-phosphate synthase (PDX5PSYN), EC 2.6.99.2
   3-Amino-2-oxopropyl phosphate + 1-deoxy-D-xylulose 5-phosphate -> 2 H2O + H+ + Pyridoxine 5-phosphate + phosphate  (cytosol)
   Genes: 1133853.3.1374.peg

8. Pyridoxine 5-Phosphate Oxidase (PDX5PO), EC 1.4.3.5
   O2 + Pyridoxine 5-phosphate -> Hydrogen peroxide + Pyridoxal 5-phosphate  (cytosol)
   Genes: 1133853.3.2492.peg

9. Pyridoxal 5-Phosphate Phosphatase (PYDXPP), EC 3.1.3.74
   H2O + Pyridoxal 5-phosphate -> phosphate + Pyridoxal  (cytosol)
   Genes: 1133853.3.3773_16.peg

10. Pyridoxal Kinase (PYDXK), EC 2.7.1.35
   ATP + Pyridoxal -> ADP + H+ + Pyridoxal 5-phosphate  (cytosol)
   Genes: 1133853.3.1520_11.peg or 1133853.3.2494_11.peg

11. pyridoxine 5-phosphate oxidase (anaerboic (PDX5PO2), EC 1.4.3.5
   NAD+ + Pyridoxine 5-phosphate -> H+ + NADH + Pyridoxal 5-phosphate  (cytosol)

12. 4-(phosphonooxy)threonine:NAD oxidoreductase (POTOR)
   NAD+ + O-Phospho-4-hydroxy-L-threonine <-> 3-Amino-2-oxopropyl phosphate + CO2 + NADH  (cytosol)
   Genes: O3O_RS22445 or WP_000241233.1

13. Pyridoxamine Kinase (PYDAMK), EC 2.7.1.35
   ATP + Pyridoxamine -> ADP + H+ + Pyridoxamine 5-phosphate  (cytosol)
   Genes: (O3O_RS12500 or WP_000789751.1 or O3O_RS07515) or (WP_000241660.1 or O3O_RS22700)

14. Pyridoxamine 5-Phosphate Oxidase (PYAM5POr), EC 1.4.3.5
   H2O + O2 + Pyridoxamine 5-phosphate -> Hydrogen peroxide + Ammonium + Pyridoxal 5-phosphate  (cytosol)
   Genes: O3O_RS12490

15. Pyridoxine Kinase (PYDXNK), EC 2.7.1.35
   ATP + Pyridoxine -> ADP + H+ + Pyridoxine 5-phosphate  (cytosol)
   Genes: (O3O_RS07515 or WP_000789751.1 or O3O_RS12500) or (WP_000241660.1 or O3O_RS22700)